Sulfur metabolism in Homo sapiens
Subsystem of blankName (saracardoso/Metabolic_Models), a genome-scale metabolic model of Homo sapiens. It holds 8 reactions and 7 genes.

reaction | equation | compartment | EC | gene rule | PMID
MAR03861 | 3-sulfinoalanine + AKG + H+ → 3-sulfinylpyruvic acid + glutamate | cytosol | 2.6.1.1 | GOT1 | -
MAR03851 | 3-sulfinylpyruvic acid + H2O → H+ + pyruvate + sulfite | cytosol | - | - | -
MAR03866 | 3-sulfinylpyruvic acid + H2O → H+ + pyruvate + sulfite | mitochondria | - | - | -
MAR03915 | SAM + THF → 5-methyl-THF + SAH | cytosol | 2.1.1.8 | HNMT | - Closed in the default model.
MAR04084 | H2O + PAP → AMP + Pi | cytosol | 3.1.3.7 | BPNT2 or BPNT1 | 10224133
MAR04187 | H2O + PAPS → adenylyl sulfate + Pi | cytosol | 3.1.3.7 | BPNT2 or BPNT1 | 10224133 Closed in the default model.
MAR04701 | dimethylglycine + H+ + SAH → SAM + sarcosine | cytosol | 1.5.8.4 | SARDH or DMGDH | - Closed in the default model.
MAR04840 | H2O + H2S2O3 → 2 H+ + H2S + sulfate | cytosol | 1.1.1.50 | AKR1C4 | -

Genes: GOT1, HNMT, BPNT2, BPNT1, SARDH, DMGDH, AKR1C4